Cardiolipin Biosynthesis CL(i-13:0/a-17:0/i-12:0/i-15:0)[rac] (SMP0420950)

Organism: Mus musculus
Category: Metabolite Pathway / Metabolic

Description:
Cardiolipin (CL) is an important component of the inner mitochondrial membrane where it constitutes about 20% of the total lipid composition. It is essential for the optimal function of numerous enzymes that are involved in mitochondrial energy metabolism (Wikipedia). Cardiolipin biosynthesis occurs mainly in the mitochondria, but there also exists an alternative synthesis route for CDP-diacylglycerol that takes place in the endoplasmic reticulum. This second route may supplement this pathway. All membrane-localized enzymes are coloured dark green in the image. First, dihydroxyacetone phosphate (or glycerone phosphate) from glycolysis is used by the cytosolic enzyme glycerol-3-phosphate dehydrogenase [NAD(+)] to synthesize sn-glycerol 3-phosphate. Second, the mitochondrial outer membrane enzyme glycerol-3-phosphate acyltransferase esterifies an acyl-group to the sn-1 position of sn-glycerol 3-phosphate to form 1-acyl-sn-glycerol 3-phosphate (lysophosphatidic acid or LPA). Third, the enzyme 1-acyl-sn-glycerol-3-phosphate acyltransferase converts LPA into phosphatidic acid (PA or 1,2-diacyl-sn-glycerol 3-phosphate) by esterifying an acyl-group to the sn-2 position of the glycerol backbone. PA is then transferred to the inner mitochondrial membrane to continue cardiolipin synthesis. Fourth, magnesium-dependent phosphatidate cytidylyltransferase catalyzes the conversion of PA into CDP-diacylglycerol. Fifth, CDP-diacylglycerol--glycerol-3-phosphate 3-phosphatidyltransferase synthesizes phosphatidylglycerophosphate (PGP). Sixth, phosphatidylglycerophosphatase and protein-tyrosine phosphatase dephosphorylates PGP to form phosphatidylglycerol (PG). Last, cardiolipin synthase catalyzes the synthesis of cardiolipin by transferring a phosphatidyl group from a second CDP-diacylglycerol to PG. It requires a divalent metal cation cofactor.

Proteins:
Glycerol-3-phosphate dehydrogenase [NAD(+)], cytoplasmic (Gpd1, P13707); Glycerol-3-phosphate dehydrogenase [NAD(+)], cytoplasmic (Gpd1, Q5DTS5); 1-Acyl-sn-glycerol-3-phosphate acyltransferase epsilon (Agpat5, Q9D1E8); 1-acyl-sn-glycerol-3-phosphate acyltransferase epsilon (Agpat5, Q8CGN6); Phosphatidate cytidylyltransferase 2 (Cds2, Q99L43); Phosphatidate cytidylyltransferase 2 (Cds2, Q6NSU1); CDP-diacylglycerol--glycerol-3-phosphate 3-phosphatidyltransferase, mitochondrial (Pgs1, Q8BHF7); CDP-diacylglycerol--glycerol-3-phosphate 3-phosphatidyltransferase, mitochondrial (Pgs1, Q8R4R7); Phosphatidylglycerophosphatase and protein-tyrosine phosphatase 1 (Ptpmt1, Q66GT5); Phosphatidylglycerophosphatase and protein-tyrosine phosphatase 1 (Ptpmt1, Q9D622); Glycerol-3-phosphate acyltransferase; Cardiolipin synthase

Genes in the diagram:
Gpam, Crls1

Metabolites:
Anteisoheptadecanoyl-CoA; CDP-DG(i-12:0/i-15:0); CDP-DG(i-13:0/a-17:0); Coenzyme A; Cytidine monophosphate; Cytidine triphosphate; Dihydroxyacetone phosphate; Glycerol 3-phosphate; Hydrogen Ion; Isotridecanoyl-CoA; LysoPA(i-13:0/0:0); NAD; NADH; PA(i-13:0/a-17:0); PG(16:0/16:0); PGP(i-13:0/a-17:0); Phosphate; Pyrophosphate; Water

Reactions among these elements:
1. Dihydroxyacetone phosphate + NADH => Glycerol 3-phosphate + NAD; catalyst: Glycerol-3-phosphate dehydrogenase [NAD(+)], cytoplasmic (Gpd1)
2. Isotridecanoyl-CoA + Glycerol 3-phosphate => Coenzyme A + LysoPA(i-13:0/0:0); catalyst: Glycerol-3-phosphate acyltransferase
3. LysoPA(i-13:0/0:0) + Anteisoheptadecanoyl-CoA => PA(i-13:0/a-17:0) + Coenzyme A; catalyst: 1-Acyl-sn-glycerol-3-phosphate acyltransferase epsilon
4. Cytidine triphosphate + PA(i-13:0/a-17:0) => Pyrophosphate + CDP-DG(i-13:0/a-17:0); catalyst: Phosphatidate cytidylyltransferase 2
5. CDP-DG(i-13:0/a-17:0) + Glycerol 3-phosphate => PGP(i-13:0/a-17:0) + Cytidine monophosphate; catalyst: CDP-diacylglycerol--glycerol-3-phosphate 3-phosphatidyltransferase, mitochondrial

References:
PMID 3027100, PMID 3755721, PMID 3015943, PMID 1721057, PMID 16682971, PMID 16141072